# Sulfur relay system - Chlamydia psittaci 08DC60
KEGG pathway cht04122
Organism: Chlamydia psittaci 08DC60 (Prokaryotes > Bacteria > Chlamydiota > Chlamydia)
Genes are placed on KEGG's reference pathway by orthology. The organism may not use every step.
Class: Genetic Information Processing > Folding, sorting and degradation

Genes
  CPS0D_0440: cysteine desulfurase [K04487; EC 2.8.1.7]
  CPS0D_0977: cystein desulfurase [K04487; EC 2.8.1.7]
  trmU (CPS0D_0390): tRNA (5-methylaminomethyl-2-thiouridylate)-methyltransferase [K00566; EC 2.8.1.13]
